Nicotinate and nicotinamide metabolism in Pseudomonas aeruginosa
Subsystem of Pseudomonas_aeruginosa_F34365_SEED_model (liaochen1988/Source_code_for_Pseudomonas_Metabolomics_Paper), a genome-scale metabolic model of Pseudomonas aeruginosa. It holds 11 reactions and 18 genes.
The model file names no subsystems; reactions are grouped by the subsystem or pathway that their identifiers have in BiGG, VMH, KEGG or MetaCyc, so a group may be only a fragment of its pathway.

1. Nicotinamide amidohydrolase (rxn00938_c0), EC 3.5.1.19, 3.5.1.4
   H2O + Nicotinamide -> NH3 + Niacin  (cytosol_0)
   Genes: fig|287.6616.peg.5401

2. Nicotinate D ribonucleotide diphosphate phosphoribosyltransferase (rxn01265_c0), EC 2.4.2.11
   PPi + Nicotinate ribonucleotide <-> PRPP + Niacin  (cytosol_0)
   Genes: fig|287.6616.peg.4790 or fig|287.6616.peg.5402

3. Nicotinate nucleotide pyrophosphate phosphoribosyltransferase carboxylating (rxn02402_c0), EC 2.4.2.19
   H+ + PRPP + Quinolinate -> CO2 + PPi + Nicotinate ribonucleotide  (cytosol_0)
   Genes: fig|287.6616.peg.4942 or fig|287.6616.peg.5819

4. ATP:nicotinamide-nucleotide adenylyltransferase (rxn02155_c0), EC 2.7.7.1, 2.7.7.18
   ATP + Nicotinate ribonucleotide <-> PPi + Deamido-NAD  (cytosol_0)
   Genes: (fig|287.6616.peg.957 or fig|287.6616.peg.5400) or (fig|287.6616.peg.1493 or fig|287.6616.peg.5979 or fig|287.6616.peg.2943) or (fig|287.6616.peg.5400 or fig|287.6616.peg.957)

5. deamido NAD ammonia ligase AMP forming (rxn00138_c0), EC 6.3.1.5, 6.3.5.1
   ATP + NH3 + Deamido-NAD -> NAD + PPi + AMP + 2 H+  (cytosol_0)
   Genes: fig|287.6616.peg.5403

6. NADPH:NAD+ oxidoreductase (B-specific) (rxn00083_c0), EC 1.6.1.1, 1.6.1.2, 1.6.1.3
   NAD + NADPH <-> NADH + NADP  (cytosol_0)
   Genes: fig|287.6616.peg.2076 or fig|287.6616.peg.210

7. ATP:N-ribosylnicotinamide 5'-phosphotransferase (rxn01671_c0), EC 2.7.1.22
   ATP + N-Ribosylnicotinamide <-> ADP + H+ + Nicotinamide ribonucleotide  (cytosol_0)
   Genes: fig|287.6616.peg.3247 or fig|287.6616.peg.4980

8. ATP:nicotinamide-nucleotide adenylyltransferase (rxn00105_c0), EC 2.7.7.1, 2.7.7.18
   ATP + Nicotinamide ribonucleotide <-> NAD + PPi  (cytosol_0)
   Genes: (fig|287.6616.peg.1493 or fig|287.6616.peg.5979 or fig|287.6616.peg.2943) or (fig|287.6616.peg.5400 or fig|287.6616.peg.957)

9. ATP:NAD+ 2'-phosphotransferase (rxn00077_c0), EC 2.7.1.23
   ATP + NAD <-> NADP + ADP + H+  (cytosol_0)
   Genes: fig|287.6616.peg.1975

10. L aspartate oxygen oxidoreductase (rxn00338_c0), EC 1.4.3.16
   O2 + L-Aspartate -> H2O2 + H+ + Iminoaspartate  (cytosol_0)
   Genes: fig|287.6616.peg.4594

11. glycerone phosphate iminosuccinate alkyltransferase cyclizing (rxn02988_c0), EC 2.5.1.72
   Glycerone-phosphate + Iminoaspartate -> 2 H2O + Phosphate + Quinolinate  (cytosol_0)
   Genes: fig|287.6616.peg.4313